1328.24 (emmamglass/PATHGENN): Inositol phosphate metabolism
Organism: Streptococcus anginosus
3 reactions and 2 genes.
The model file names no subsystems; reactions are grouped by the subsystem or pathway that their identifiers have in BiGG, VMH, KEGG or MetaCyc, so a group may be only a fragment of its pathway.
The model names genes by KEGG entries, such as scg:SCI_0725. These are probably homologs, not this organism's own genes.

1. 1D-myo-Inositol 1-phosphate phosphohydrolase (rxn30897_c), EC 3.1.3.25
   Inositol 1-phosphate + H2O -> L-Inositol + Phosphate  (cytosol)
   Genes: scg:SCI_0725

2. 1D-myo-Inositol 4-phosphate phosphohydrolase (rxn28169_c), EC 3.1.3.25
   Inositol 4-phosphate + H2O -> Phosphate + L-Inositol  (cytosol)
   Genes: scg:SCI_0725

3. scyllo-inositol:NADP+ oxidoreductase (rxn16801_c), EC 1.1.1.-, 1.1.1.371
   scyllo-Inositol + NADP <-> 2-Inosose + NADPH + H+  (cytosol)
   Genes: liv:LIV_1702